A KEGG organism pathway
Organism: Escherichia coli O18:K1:H7 IHE3034 (ExPEC) (Prokaryotes > Bacteria > Enterobacteria > Escherichia)
The steps and any description are KEGG's general ones. This genome's genes are matched to them by orthology.

Reaction sequence 1 (genes listed for only part of it):
Step 1: D-Glucose 1-phosphate => UDP-glucose. UTP + D-Glucose 1-phosphate <=> Diphosphate + UDP-glucose (R00289, EC 2.7.7.9). Catalysed by UTP--glucose-1-phosphate uridylyltransferase: galU (ECOK1_1390), galF (ECOK1_2270).
Step 2: UDP-glucose => Amylose. Reaction R00292. No gene is listed for this step.
Step 3: From the substrate of step 1: D-Glucose 1-phosphate => ADP-glucose. ATP + D-Glucose 1-phosphate <=> Diphosphate + ADP-glucose (R00948, EC 2.7.7.27). Catalysed by glucose-1-phosphate adenylyltransferase: glgC (ECOK1_3855).
Step 4: ADP-glucose => Amylose. ADP-glucose + Amylose <=> ADP + Amylose (R02421, EC 2.4.1.21). Catalysed by starch synthase: glgA (ECOK1_3854).
Step 5: Amylose <=> Starch (R02110, EC 2.4.1.18). Catalysed by 1,4-alpha-glucan branching enzyme: glgB (ECOK1_3857).

Reaction sequence 2:
Step 1: Starch => D-Glucose 1-phosphate. Starch + Orthophosphate <=> Amylose + D-Glucose 1-phosphate (R02111, EC 2.4.1.1). Catalysed by glycogen phosphorylase: malP (ECOK1_3832), glgP (ECOK1_3853); 4-alpha-glucanotransferase: malQ (ECOK1_3831); glycogen debranching enzyme: glgX (ECOK1_3856).
Step 2: D-Glucose 1-phosphate <=> D-Glucose 6-phosphate (R08639, EC 5.4.2.2). Catalysed by phosphoglucomutase: pgm (ECOK1_0699).

Further reactions:
* D-Glucose => D-Glucose 6-phosphate. ATP + D-Glucose <=> ADP + D-Glucose 6-phosphate (R00299, EC 2.7.1.2). Catalysed by glucokinase: glk (ECOK1_2704).
* alpha,alpha-Trehalose => D-Glucose. alpha,alpha-Trehalose + H2O <=> 2 D-Glucose (R00010, EC 3.2.1.28). Catalysed by alpha,alpha-trehalase: treA (ECOK1_1348), ECOK1_3959.
* beta-D-Glucose 1-phosphate <=> D-Glucose 6-phosphate (R11310, EC 5.4.2.6). Catalysed by beta-phosphoglucomutase: pgmB (ECOK1_1532).
* D-Glucose 6-phosphate <=> D-Fructose 6-phosphate (R00771, EC 5.3.1.9). Catalysed by glucose-6-phosphate isomerase: pgi (ECOK1_4510).
* UDP-glucose + D-Glucose 6-phosphate => alpha,alpha'-Trehalose 6-phosphate. UDP-glucose + alpha-D-Glucose 6-phosphate <=> UDP + alpha,alpha'-Trehalose 6-phosphate (R02737, EC 2.4.1.15). Catalysed by trehalose 6-phosphate synthase: otsA (ECOK1_2012).
* alpha,alpha'-Trehalose 6-phosphate => D-Glucose + D-Glucose 6-phosphate. H2O + alpha,alpha'-Trehalose 6-phosphate <=> D-Glucose + D-Glucose 6-phosphate (R00837, EC 3.2.1.93). Catalysed by trehalose-6-phosphate hydrolase: treC (ECOK1_4756).
* alpha,alpha'-Trehalose 6-phosphate => alpha,alpha-Trehalose. alpha,alpha'-Trehalose 6-phosphate + H2O <=> alpha,alpha-Trehalose + Orthophosphate (R02778, EC 3.1.3.12). Catalysed by trehalose 6-phosphate phosphatase: otsB (ECOK1_2013).
* alpha,alpha-Trehalose => alpha,alpha'-Trehalose 6-phosphate. alpha,alpha-Trehalose + Protein N(pi)-phospho-L-histidine <=> alpha,alpha'-Trehalose 6-phosphate + Protein histidine (R02780, EC 2.7.1.201). Catalysed by sugar PTS system EIIA component: crr (ECOK1_2734); trehalose PTS system EIIBC or EIIBCA component: treB (ECOK1_4757).
* Cellobiose => D-Glucose. Cellobiose + H2O <=> 2 D-Glucose (R00306, EC 3.2.1.21). Catalysed by beta-glucosidase: bglX (ECOK1_2363).
* Cellobiose => 6-Phospho-beta-D-glucosyl-(1,4)-D-glucose. Protein N(pi)-phospho-L-histidine + Cellobiose <=> Protein histidine + 6-Phospho-beta-D-glucosyl-(1,4)-D-glucose (R11172, EC 2.7.1.205). Catalysed by cellobiose PTS system EIIA component: chbA (ECOK1_1856), ECOK1_1683; cellobiose PTS system EIIB component: chbB (ECOK1_1858), ECOK1_1685; cellobiose PTS system EIIC component: chbC (ECOK1_1857), ECOK1_1684.
* 6-Phospho-beta-D-glucosyl-(1,4)-D-glucose => D-Glucose 6-phosphate + D-Glucose. 6-Phospho-beta-D-glucosyl-(1,4)-D-glucose + H2O <=> D-Glucose + D-Glucose 6-phosphate (R00839, EC 3.2.1.86). Catalysed by 6-phospho-beta-glucosidase: chbF (ECOK1_1854); 6-phospho-beta-glucosidase: ascB (ECOK1_3088), bglA (ECOK1_3288), ECOK1_4169, ECOK1_1681.
* Cellodextrin => Cellobiose + D-Glucose. Cellodextrin + (n-2) H2O <=> (n-2) D-Glucose + Cellobiose (R02887, EC 3.2.1.21). Catalysed by beta-glucosidase: bglX.
* Starch <=> Dextrin + Maltose (R02112, EC 3.2.1.1). Catalysed by alpha-amylase: amyA (ECOK1_2045), malS (ECOK1_4018).
* Maltose => D-Glucose. Maltose + H2O <=> 2 D-Glucose (R00028, EC 3.2.1.20). Catalysed by alpha-glucosidase: malZ (ECOK1_0383).
* Maltose => Maltose 6'-phosphate. Protein N(pi)-phospho-L-histidine + Maltose <=> Protein histidine + Maltose 6'-phosphate (R04111, EC 2.7.1.208). Catalysed by sugar PTS system EIIA component: crr; maltose/glucose PTS system EIICB component: malX (ECOK1_1739), ECOK1_3218.
* Maltose => D-Glucose + Amylose. Amylose + n D-Glucose <=> n Maltose (R05196, EC 2.4.1.25). Catalysed by 4-alpha-glucanotransferase: malQ.
* Maltodextrin => Maltose. Maltodextrin + H2O <=> Maltose (R11262, EC 3.2.1.1). Catalysed by alpha-amylase: amyA, malS.
* Sucrose => D-Glucose + D-Fructose. Sucrose + H2O <=> D-Fructose + D-Glucose (R00801, EC 3.2.1.20). Catalysed by alpha-glucosidase: malZ.
* D-Fructose => D-Fructose 6-phosphate. ATP + D-Fructose <=> ADP + D-Fructose 6-phosphate (R00760, EC 2.7.1.4). Catalysed by fructokinase: mak (ECOK1_0374), ECOK1_4099.
* UDP-glucose => Cellulose. UDP-glucose + Cellulose <=> UDP + Cellulose (R02889, EC 2.4.1.12). Catalysed by cellulose synthase (UDP-forming): bcsA (ECOK1_3974).
* beta-D-Glucoside => D-Glucose. beta-D-Glucoside + H2O <=> D-Glucose + ROH (R03527, EC 3.2.1.21). Catalysed by beta-glucosidase: bglX.

Name of this pathway: Starch and sucrose metabolism - Escherichia coli O18:K1:H7 IHE3034 (ExPEC)
KEGG pathway eih00500
Class: Metabolism > Carbohydrate metabolism

Modules complete in this genome:
* Glycogen degradation, glycogen => glucose-6P (M00855)
* Glycogen biosynthesis, glucose-1P => glycogen/starch (M00854)
